One subsystem of Pichia pastoris genome-scale metabolic model (pkocabas80/iPichia2), a genome-scale metabolic model of Komagataella pastoris: 3 reactions and 1 gene.

- NADP+ + 5-amino-6-(5'-phosphoribitylamino)uracil -> h+ + NADPH + 5-amino-6-(5'-phosphoribosylamino)uracil in the cytosol. 5-amino-6-(5-phosphoribosylamino)uracil reductase (EC 1.1.1.193), encoded by PAS_chr3_0156.
- H2O + h+ + 2,5-diamino-6-(5'-phosphoribosylamino)-4-pyrimidineone -> ammonium + 5-amino-6-(5'-phosphoribosylamino)uracil in the cytosol. diaminohydroxyphosphoribosylaminopryrimidine deaminase (25drapp) (EC 3.5.4.26), no gene assigned.
- H2O + FAD -> 2 h+ + AMP + FMN in the cytosol. FAD diphosphatase (EC 3.6.1.9, 3.6.1.18), no gene assigned.

Subsystem: Riboflavin metabolism